Cardiolipin Biosynthesis CL(8:0/19:0/i-19:0/22:0) (SMP0245288)

Organism: Homo sapiens
Category: Metabolite Pathway / Metabolic

Reactions among these elements:
1. Dihydroxyacetone phosphate + NADH => Glycerol 3-phosphate + NAD; enzyme: Glycerol-3-phosphate dehydrogenase [NAD(+)], cytoplasmic (GPD1)
2. Octanoyl-CoA + Glycerol 3-phosphate => Coenzyme A + LysoPA(8:0/0:0); enzyme: Glycerol-3-phosphate acyltransferase (GPAM)
3. LysoPA(8:0/0:0) + Nonadecanoyl-CoA => Coenzyme A + PA(8:0/19:0); enzyme: 1-Acyl-sn-glycerol-3-phosphate acyltransferase epsilon

Proteins:
Glycerol-3-phosphate dehydrogenase [NAD(+)], cytoplasmic (GPD1, P21695); 1-Acyl-sn-glycerol-3-phosphate acyltransferase epsilon (AGPAT5, Q9NUQ2); Phosphatidate cytidylyltransferase 2 (CDS2, O95674); CDP-diacylglycerol--glycerol-3-phosphate 3-phosphatidyltransferase, mitochondrial (PGS1, Q32NB8); Phosphatidylglycerophosphatase and protein-tyrosine phosphatase 1 (PTPMT1, Q8WUK0); Cardiolipin synthase (CRLS1, Q9UJA2); Glycerol-3-phosphate acyltransferase

Genes in the diagram:
GPAM

Metabolites:
Coenzyme A; Cytidine monophosphate; Cytidine triphosphate; Dihydroxyacetone phosphate; Glycerol 3-phosphate; Hydrogen Ion; LysoPA(8:0/0:0); NAD; NADH; Nonadecanoyl-CoA; Octanoyl-CoA; PA(8:0/19:0); PG(16:0/16:0); Phosphate; Pyrophosphate; Water

Description:
Cardiolipin (CL) is an important component of the inner mitochondrial membrane where it constitutes about 20% of the total lipid composition. It is essential for the optimal function of numerous enzymes that are involved in mitochondrial energy metabolism (Wikipedia). Cardiolipin biosynthesis occurs mainly in the mitochondria, but there also exists an alternative synthesis route for CDP-diacylglycerol that takes place in the endoplasmic reticulum. This second route may supplement this pathway. All membrane-localized enzymes are coloured dark green in the image. First, dihydroxyacetone phosphate (or glycerone phosphate) from glycolysis is used by the cytosolic enzyme glycerol-3-phosphate dehydrogenase [NAD(+)] to synthesize sn-glycerol 3-phosphate. Second, the mitochondrial outer membrane enzyme glycerol-3-phosphate acyltransferase esterifies an acyl-group to the sn-1 position of sn-glycerol 3-phosphate to form 1-acyl-sn-glycerol 3-phosphate (lysophosphatidic acid or LPA). Third, the enzyme 1-acyl-sn-glycerol-3-phosphate acyltransferase converts LPA into phosphatidic acid (PA or 1,2-diacyl-sn-glycerol 3-phosphate) by esterifying an acyl-group to the sn-2 position of the glycerol backbone. PA is then transferred to the inner mitochondrial membrane to continue cardiolipin synthesis. Fourth, magnesium-dependent phosphatidate cytidylyltransferase catalyzes the conversion of PA into CDP-diacylglycerol. Fifth, CDP-diacylglycerol--glycerol-3-phosphate 3-phosphatidyltransferase synthesizes phosphatidylglycerophosphate (PGP). Sixth, phosphatidylglycerophosphatase and protein-tyrosine phosphatase dephosphorylates PGP to form phosphatidylglycerol (PG). Last, cardiolipin synthase catalyzes the synthesis of cardiolipin by transferring a phosphatidyl group from a second CDP-diacylglycerol to PG. It requires a divalent metal cation cofactor.

References:
PMID 16678169, PMID 21173190, PMID 22409430, PMID 16460752, PMID 24549054, PMID 7772607, PMID 14702039, PMID 17974005